One subsystem of GCA_900537995.1 (dienerlab/2026_strain_course), a genome-scale metabolic model of an organism or community that the file does not name: 16 reactions and 2 genes.

reaction | equation | compartment | EC | gene rule | PMID
ATP:2'-deoxy-5-hydroxymethylcytidine-5'-diphosphate phosphotransferase | ATP + 2'-Deoxy-5-hydroxymethylcytidine-5'-diphosphate <=> ADP + 2'-Deoxy-5-hydroxymethylcytidine-5'-triphosphate | cytosol | 2.7.4.6 | LR027880_1_3524 | -
ATP:UDP phosphotransferase | ATP + UDP <=> ADP + UTP | cytosol | 2.7.4.6 | LR027880_1_3524 | -
Anaerobic Uridine desoxribonucleotide-triphosphate reductase | H+ + UTP + Formate => H2O + CO2 + dUTP | cytosol | 1.1.98.6 | LR027880_1_1346 | -
ATP:dUDP phosphotransferase | ATP + dUDP <=> ADP + dUTP | cytosol | 2.7.4.6 | LR027880_1_3524 | -
ATP:GDP phosphotransferase | ATP + GDP <=> ADP + GTP | cytosol | 2.7.4.6 | LR027880_1_3524 | -
ATP:nucleoside-diphosphate phosphotransferase | ATP + NDP <=> ADP + NTP | cytosol | 2.7.4.6 | LR027880_1_3524 | -
ATP:CDP phosphotransferase | ATP + CDP <=> ADP + CTP | cytosol | 2.7.4.6 | LR027880_1_3524 | -
Anaerobic Cytosine desoxribonucleotide-triphosphate reductase | H+ + Formate + CTP => H2O + CO2 + dCTP | cytosol | 1.1.98.6 | LR027880_1_1346 | -
ATP:dCDP phosphotransferase | ATP + dCDP <=> ADP + dCTP | cytosol | 2.7.4.6 | LR027880_1_3524 | -
ATP:IDP phosphotransferase | ATP + IDP <=> ADP + ITP | cytosol | 2.7.4.6 | LR027880_1_3524 | -
ATP:dADP phosphotransferase | ATP + dADP <=> ADP + dATP | cytosol | 2.7.4.6 | LR027880_1_3524 | -
ATP:dGDP phosphotransferase | ATP + dGDP <=> ADP + dGTP | cytosol | 2.7.4.6 | LR027880_1_3524 | -
ATP:dTDP phosphotransferase | ATP + dTDP <=> ADP + TTP | cytosol | 2.7.4.6 | LR027880_1_3524 | -
ATP:dIDP phosphotransferase | ATP + dIDP <=> ADP + dITP | cytosol | 2.7.4.6 | LR027880_1_3524 | -
Anaerobic Adenosine desoxribonucleotide-triphosphate reductase | H+ + ATP + Formate => H2O + CO2 + dATP | cytosol | 1.1.98.6 | LR027880_1_1346 | -
Anaerobic Guanine desoxribonucleotide-triphosphate reductase | H+ + Formate + GTP => H2O + CO2 + dGTP | cytosol | 1.1.98.6 | LR027880_1_1346 | -

Subsystem: guanosine deoxyribonucleotides de novo biosynthesis II